AGORA 1.03 Veillonella sp. 6_1_27: Peptide metabolism
Organism: Veillonella sp. 6_1_27
18 reactions and 3 genes.

1. Hydrolysis of L-alanyl-L-aspartate
   L-alanyl-L-aspartate + H2O ⇌ L-alanine + L-aspartate(1-)  (cytosol)
   Genes: 450749.3.peg.1261 or 450749.3.peg.1530 or 450749.3.peg.299

2. Hydrolysis of L-alanyl-L-glutamine
   L-alanyl-L-glutamine + H2O ⇌ L-alanine + L-glutamine  (cytosol)
   Genes: 450749.3.peg.1261 or 450749.3.peg.1530 or 450749.3.peg.299

3. Hydrolysis of L-alanyl-L-glutamate
   L-alanyl-L-glutamate + H2O ⇌ L-alanine + L-glutamate(1-)  (cytosol)
   Genes: 450749.3.peg.1261 or 450749.3.peg.1530 or 450749.3.peg.299

4. Hydrolysis of L-alanylglycine
   L-alanylglycine + H2O ⇌ L-alanine + Glycine  (cytosol)
   Genes: 450749.3.peg.1261 or 450749.3.peg.1530 or 450749.3.peg.299

5. Hydrolysis of L-alanyl-L-histidine
   L-alanyl-L-histidine + H2O ⇌ L-alanine + L-histidine  (cytosol)
   Genes: 450749.3.peg.1261 or 450749.3.peg.1530 or 450749.3.peg.299

6. Hydrolysis of L-alanyl-L-leucine
   L-alanyl-L-leucine + H2O ⇌ L-alanine + L-leucine  (cytosol)
   Genes: 450749.3.peg.1261 or 450749.3.peg.1530 or 450749.3.peg.299

7. Hydrolysis of L-alanyl-L-threonine
   L-alanyl-L-threonine + H2O ⇌ L-alanine + L-threonine  (cytosol)
   Genes: 450749.3.peg.1261 or 450749.3.peg.1530 or 450749.3.peg.299

8. Hydrolysis of L-methionyl-L-alanine
   H2O + L-methionyl-L-alanine ⇌ L-alanine + L-methionine  (cytosol)
   Genes: 450749.3.peg.1261 or 450749.3.peg.1530 or 450749.3.peg.299

9. Hydrolysis of Glycyl-L-methionine
   Glycyl-L-methionine + H2O ⇌ Glycine + L-methionine  (cytosol)
   Genes: 450749.3.peg.1261 or 450749.3.peg.1530 or 450749.3.peg.299

10. Hydrolysis of Glycyl-L-asparagine
   Glycyl-L-asparagine + H2O ⇌ L-asparagine + Glycine  (cytosol)
   Genes: 450749.3.peg.1261 or 450749.3.peg.1530 or 450749.3.peg.299

11. Hydrolysis of Glycyl-L-aspartate
   Glycyl-L-aspartate + H2O ⇌ L-aspartate(1-) + Glycine  (cytosol)
   Genes: 450749.3.peg.1261 or 450749.3.peg.1530 or 450749.3.peg.299

12. Hydrolysis of Glycyl-L-glutamine
   Glycyl-L-glutamine + H2O ⇌ L-glutamine + Glycine  (cytosol)
   Genes: 450749.3.peg.1261 or 450749.3.peg.1530 or 450749.3.peg.299

13. Hydrolysis of Glycyl-L-glutamate
   Glycyl-L-glutamate + H2O ⇌ L-glutamate(1-) + Glycine  (cytosol)
   Genes: 450749.3.peg.1261 or 450749.3.peg.1530 or 450749.3.peg.299

14. Hydrolysis of Glycylleucine, EC 3.4.11.2
   Glycylleucine + H2O ⇌ Glycine + L-leucine  (cytosol)
   Genes: 450749.3.peg.1261 or 450749.3.peg.1530 or 450749.3.peg.299

15. Hydrolysis of Glycylphenylalanine, EC 3.4.11.2, 3.4.13
   Glycylphenylalanine + H2O ⇌ Glycine + L-phenylalanine  (cytosol)
   Genes: 450749.3.peg.1261 or 450749.3.peg.1530 or 450749.3.peg.299

16. Hydrolysis of Prolylglycine, EC 3.4.13.18
   Glycylproline + H2O ⇌ Glycine + L-proline  (cytosol)
   Genes: 450749.3.peg.1261 or 450749.3.peg.1530 or 450749.3.peg.299

17. Hydrolysis of Glycyl-L-tyrosine
   Glycyl-L-tyrosine + H2O ⇌ Glycine + L-tyrosine  (cytosol)
   Genes: 450749.3.peg.1261 or 450749.3.peg.1530 or 450749.3.peg.299

18. Gly-Cys aminopeptidase
   Gly-Cys + H2O → L-cysteine + Glycine  (cytosol)
   Genes: 450749.3.peg.1261 or 450749.3.peg.1530 or 450749.3.peg.299

Genes: 450749.3.peg.1261, 450749.3.peg.1530, 450749.3.peg.299